One subsystem of AGORA2 Acinetobacter baumannii Naval 113, a genome-scale metabolic model of Acinetobacter baumannii Naval 113, version 2.01: 8 reactions and 12 genes.

1. acetyl-CoA C-acyltransferase (butanoyl-CoA) (r), EC 2.3.1.16
   Acetyl-CoA + Butanoyl-CoA <=> 3-Oxohexanoyl-CoA + CoA  (cytosol)
   Genes: (ACINNAV113_RS09405 or ACINNAV113_RS05240 or ACINNAV113_RS17015 or ACINNAV113_RS06205 or ACINNAV113_RS14055) or (ACINNAV113_RS14055 or ACINNAV113_RS13280 or ACINNAV113_RS13475 or ACINNAV113_RS17015 or ACINNAV113_RS05240 or ACINNAV113_RS14880 or ACINNAV113_RS09405 or ACINNAV113_RS06205 or ACINNAV113_RS11070)

2. acetyl-CoA C-acyltransferase (hexanoyl-CoA) (r), EC 2.3.1.16
   Acetyl-CoA + Hexanoyl-CoA (n-C6:0CoA) <=> 3-Oxooctanoyl-CoA + CoA  (cytosol)
   Genes: ACINNAV113_RS14055 or ACINNAV113_RS17015 or ACINNAV113_RS06205 or ACINNAV113_RS09405 or ACINNAV113_RS05240

3. acetyl-CoA C-acyltransferase (octanoyl-CoA) (r), EC 2.3.1.16
   Acetyl-CoA + Octanoyl-CoA (n-C8:0CoA) <=> 3-Oxodecanoyl-CoA + CoA  (cytosol)
   Genes: ACINNAV113_RS14055 or ACINNAV113_RS17015 or ACINNAV113_RS06205 or ACINNAV113_RS09405 or ACINNAV113_RS05240

4. acetyl-CoA C-acyltransferase (decanoyl-CoA) (r), EC 2.3.1.16
   Acetyl-CoA + Decanoyl-CoA (n-C10:0CoA) <=> 3-Oxododecanoyl-CoA + CoA  (cytosol)
   Genes: ACINNAV113_RS06205 or ACINNAV113_RS17015 or ACINNAV113_RS05240 or ACINNAV113_RS09405 or ACINNAV113_RS14055

5. acetyl-CoA C-acyltransferase (dodecanoyl-CoA) (r), EC 2.3.1.16
   Acetyl-CoA + Dodecanoyl-CoA (n-C12:0CoA) <=> 3-Oxotetradecanoyl-CoA + CoA  (cytosol)
   Genes: ACINNAV113_RS14055 or ACINNAV113_RS06205 or ACINNAV113_RS17015 or ACINNAV113_RS05240 or ACINNAV113_RS09405

6. acetyl-CoA C-acyltransferase (tetradecanoyl-CoA) (r), EC 2.3.1.16
   Acetyl-CoA + Tetradecanoyl-CoA (n-C14:0CoA) <=> 3-oxopalmitoyl-CoA(4-) + CoA  (cytosol)
   Genes: ACINNAV113_RS14055 or ACINNAV113_RS06205 or ACINNAV113_RS17015 or ACINNAV113_RS05240 or ACINNAV113_RS09405

7. Acetyl Coenzyme A Acp Transacylase, EC 2.3.1.38
   acyl carrier protein + Acetyl-CoA <=> Acetyl-ACP + CoA  (cytosol)
   Genes: ACINNAV113_RS10055 and unknown gene

8. Malonyl Coenzyme A-Acp Transacylase, EC 2.3.1.85
   acyl carrier protein + Malonyl-CoA <=> CoA + Malonyl-[acyl-carrier protein]  (cytosol)
   Genes: ACINNAV113_RS12135 or ACINNAV113_RS15250

Subsystem: Fatty acid oxidation